gapfilled_cpd00034_c0 (C-CoMP-STC/GEM-mit1002): superpathway of chorismate metabolism
Organism: an organism or community that the file does not name
3 reactions and 5 genes.
The model file names no subsystems; reactions are grouped by the subsystem or pathway that their identifiers have in BiGG, VMH, KEGG or MetaCyc, so a group may be only a fragment of its pathway.

1. 5-demethylubiquinone-8 methyltransferase, EC 2.1.1.64
   S-Adenosyl-L-methionine + 2-Octaprenyl-3-methyl-5-hydroxy-6-methoxy-1,4-benzoquinol <-> S-Adenosyl-homocysteine + H+ + Ubiquinol-8  (cytosol)
   Genes: 3656 or 2109

2. 2-Octaprenyl-6-methoxy-benzoquinol methylase, EC 2.1.1.201
   S-Adenosyl-L-methionine + 2-Octaprenyl-6-methoxy-1,4-benzoquinol <-> S-Adenosyl-homocysteine + H+ + 2-Octaprenyl3-methyl-6-methoxy- 1,4-benzoquinol  (cytosol)
   Genes: 3512

3. GTP 7,8-8,9-dihydrolase, EC 3.5.4.16
   H2O + GTP -> Formate + H+ + 7,8-Dihydroneopterin 3'-triphosphate  (cytosol)
   Genes: 3740 or 3636

Genes: 3656, 2109, 3740, 3636, 3512